Inorganic Ion Transport and Metabolism in an organism or community that the file does not name
Subsystem of panmodel (Chrats-Melkonian/mi_cheese), a genome-scale metabolic model of an organism or community that the file does not name. It holds 6 reactions.
The model file names no subsystems; reactions are grouped by the subsystem or pathway that their identifiers have in BiGG, VMH, KEGG or MetaCyc, so a group may be only a fragment of its pathway.

1. Aerobactin Fe-loading reaction (spontaneous) (ARBTNexs)
   Aerobactin minus Fe3 + Iron (Fe3+) -> Aerobactin  (extracellular space)
   Genes: none (spontaneous)

2. Coprogen Fe-loading reaction (spontaneaous) (CPGNexs)
   Coprogen unloaded (no Fe(III)) + Iron (Fe3+) -> Coprogen  (extracellular space)
   Genes: none (spontaneous)

3. Fe(III) hydroxamate Fe-loading reaction (spontaneaous) (FE3HOXexs)
   Iron (Fe3+) + Fe(III)hydoxamate, unloaded -> Fe(III)hydroxamate  (extracellular space)
   Genes: none (spontaneous)

4. Ferrichrome Fe(III)-loading reaction (spontaneous) (FECRMexs)
   Iron (Fe3+) + Ferrichrome minus Fe(III) -> Ferrichrome  (extracellular space)
   Genes: none (spontaneous)

5. Enterobactin Fe(III) binding (spontaneous) (FEENTERexs)
   Enterochelin + Iron (Fe3+) -> Fe-enterobactin  (extracellular space)
   Genes: none (spontaneous)

6. Ferroxamine Fe3-loading reaction (spontaneous) (FEOXAMexs)
   Iron (Fe3+) + Ferroxamine minus Fe(3) -> Generic ferrioxamine-Fe-III  (extracellular space)
   Genes: none (spontaneous)